One subsystem of Lactobacillus delbrueckii strain Lacto_22L (Tjmoutinho/Lactobacillus), a genome-scale metabolic model of Lactobacillus delbrueckii: 13 reactions and 11 genes.
The model file names no subsystems; reactions are grouped by the subsystem or pathway that their identifiers have in BiGG, VMH, KEGG or MetaCyc, so a group may be only a fragment of its pathway.

- UTP + D-Tagatose 6-phosphate <=> UDP + H+ + D-Tagatose 1,6-biphosphate in the cytosol. UTP:D-Tagatose 6-phosphate 1-phosphotransferase (EC 2.7.1.11), encoded by 1584_._14_._peg_._152 or 1584_._14_._peg_._153.
- CTP + D-Tagatose 6-phosphate <=> H+ + CDP + D-Tagatose 1,6-biphosphate in the cytosol. CTP:D-Tagatose 6-phosphate 1-phosphotransferase (EC 2.7.1.11), encoded by 1584_._14_._peg_._152 or 1584_._14_._peg_._153.
- ATP + D-Tagatose 6-phosphate <=> ADP + H+ + D-Tagatose 1,6-biphosphate in the cytosol. ATP:D-tagatose-6-phosphate 1-phosphotransferase (EC 2.7.1.11, 2.7.1.144, 2.7.1.56), encoded by 1584_._14_._peg_._937 or (1584_._14_._peg_._1599 or 1584_._14_._peg_._738) or (1584_._14_._peg_._152 or 1584_._14_._peg_._153) or 1584_._14_._peg_._727.
- ITP + D-Tagatose 6-phosphate <=> H+ + IDP + D-Tagatose 1,6-biphosphate in the cytosol. ITP:D-Tagatose 6-phosphate 1-phosphotransferase (EC 2.7.1.11), encoded by 1584_._14_._peg_._152 or 1584_._14_._peg_._153.
- UDP-glucose <=> UDP-galactose in the cytosol. UDPglucose 4-epimerase (EC 5.1.3.2), encoded by 1584_._14_._peg_._769.
- UDP-galactose <=> UDP-D-galacto-1,4-furanose in the cytosol. UDP-D-galactopyranose furanomutase (EC 5.4.99.9), encoded by 1584_._14_._peg_._863.
- UTP + D-Galactose 1-phosphate <=> PPi + UDP-galactose in the cytosol. UTP:alpha-D-galactose-1-phosphate uridylyltransferase (EC 2.7.7.10), encoded by 1584_._14_._peg_._728.
- H2O + Stachyose => Galactose + Melitose in the cytosol. a-galactosidase (stachyose) (EC 3.2.1.22), encoded by 1584_._14_._peg_._186.
- H2O + Melibiose <=> D-Glucose + Galactose in the cytosol. melibiose galactohydrolase (EC 3.2.1.22), encoded by 1584_._14_._peg_._186.
- ATP + Galactose <=> ADP + H+ + D-Galactose 1-phosphate in the cytosol. ATP:D-galactose 1-phosphotransferase (EC 2.7.1.6), encoded by 1584_._14_._peg_._727.
- H2O + Melitose => Sucrose + Galactose in the cytosol. Raffinose galactohydrolase (EC 3.2.1.22), encoded by 1584_._14_._peg_._186.
- H2O + Sucrose => D-Glucose + D-Fructose in the cytosol. sucrose glucohydrolase (EC 3.2.1.10, 3.2.1.20, 3.2.1.48), encoded by 1584_._14_._peg_._1982.
- H2O + Manninotriose => Galactose + Melibiose in the cytosol. rxn03838 (EC 3.2.1.22), encoded by 1584_._14_._peg_._186.

Subsystem: Galactose metabolism